One subsystem of AGORA2 Staphylococcus aureus subsp aureus CIG1057, a genome-scale metabolic model of Staphylococcus aureus subsp aureus CIG1057, version 2.01: 4 reactions and 4 genes.

1. Adenine Phosphoribosyltransferase, EC 2.4.2.7, 2.4.2.8
   Adenine + 5-Phospho-alpha-D-ribose 1-diphosphate => AMP + Diphosphate  (cytosol)
   Genes: SACIG1057_RS16645

2. Guanine Phosphoribosyltransferase, EC 2.4.2.22, 2.4.2.7, 2.4.2.8
   Guanine + 5-Phospho-alpha-D-ribose 1-diphosphate => GMP + Diphosphate  (cytosol)
   Genes: SACIG1057_RS09475

3. Hypoxanthine Phosphoribosyltransferase (Hypoxanthine), EC 2.4.2.8
   Hypoxanthine + 5-Phospho-alpha-D-ribose 1-diphosphate => IMP + Diphosphate  (cytosol)
   Genes: SACIG1057_RS09475

4. uracil phosphoribosyltransferase, EC 2.4.2.9
   5-Phospho-alpha-D-ribose 1-diphosphate + uracil => Diphosphate + UMP  (cytosol)
   Genes: (SACIG1057_RS14200 or SACIG1057_RS18120) and SACIG1057_RS14200

Subsystem: Nucleotide salvage pathway